One subsystem of GCA_000018045.1 (dienerlab/2026_strain_course), a genome-scale metabolic model of an organism or community that the file does not name: 5 reactions and 5 genes.

- CO2 + NH3 + ATP <-> 2 H+ + ADP + Carbamoylphosphate in the cytosol. ATP:carbamate phosphotransferase (EC 2.7.2.2), encoded by CP000822_1_2961 or CP000822_1_3564. KEGG R00150; MetaNetX MNXR96482.
- ATP + Carbamate <-> ADP + Carbamoylphosphate in the cytosol. ATP:carbamate phosphotransferase (EC 2.7.2.2), encoded by CP000822_1_2961 or CP000822_1_3564. KEGG R01395; MetaNetX MNXR106966.
- Carbamoylphosphate + Ornithine -> Phosphate + H+ + Citrulline in the cytosol. Carbamoyl-phosphate:L-ornithine carbamoyltransferase (EC 2.1.3.3), encoded by CP000822_1_2958 or CP000822_1_2962. KEGG R01398; MetaNetX MNXR102137.
- H2O + L-Arginine -> NH3 + Citrulline in the cytosol. L-Arginine iminohydrolase (EC 3.5.3.6), encoded by CP000822_1_2960. KEGG R00552; MetaNetX MNXR95941.
- 2 H+ + Carbamate <-> CO2 + NH3 in the cytosol. carbamate hydro-lyase (EC 3.5.1.110, 4.2.1.104), no gene assigned. KEGG R07316; MetaNetX MNXR96481.

Genes: CP000822_1_2961, CP000822_1_3564, CP000822_1_2960, CP000822_1_2958, CP000822_1_2962

Subsystem: ARGDEGRAD-PWY2